Threonine and Lysine Metabolism in an organism or community that the file does not name
Subsystem of D_piger (behzadk/ParaGEM), a genome-scale metabolic model of an organism or community that the file does not name. It holds 10 reactions and 9 genes.
The model file names no subsystems; reactions are grouped by the subsystem or pathway that their identifiers have in BiGG, VMH, KEGG or MetaCyc, so a group may be only a fragment of its pathway.

1. Aspartate kinase (ASPK), EC 2.7.2.4
   L-Aspartate + ATP <=> 4-Phospho-L-aspartate + ADP  (cytosol)
   Genes: EEB33763_1

2. Aspartate-semialdehyde dehydrogenase (ASAD), EC 1.2.1.11
   L-Aspartate 4-semialdehyde + Nicotinamide adenine dinucleotide phosphate + Phosphate <=> 4-Phospho-L-aspartate + H+ + Nicotinamide adenine dinucleotide phosphate - reduced  (cytosol)
   Genes: EEB33164_1

3. Diaminopimelate epimerase (DAPE), EC 5.1.1.7
   LL-2,6-Diaminoheptanedioate <=> Meso-2,6-Diaminoheptanedioate  (cytosol)
   Genes: EEB34534_1

4. Diaminopimelate decarboxylase (DAPDC), EC 4.1.1.20
   Meso-2,6-Diaminoheptanedioate + H+ => CO2 + L-Lysine  (cytosol)
   Genes: EEB34312_1

5. Homoserine dehydrogenase (NADPH) (HSDy), EC 1.1.1.3
   L-Homoserine + Nicotinamide adenine dinucleotide phosphate <=> L-Aspartate 4-semialdehyde + H+ + Nicotinamide adenine dinucleotide phosphate - reduced  (cytosol)
   Genes: EEB33298_1

6. Dihydrodipicolinate synthase (DHDPS)
   L-Aspartate 4-semialdehyde + Pyruvate => 2,3-Dihydrodipicolinate + H+ + 2 H2O  (cytosol)
   Genes: EEB34630_1

7. Dihydrodipicolinate reductase (NADPH) (DHDPRy), EC 1.3.1.26
   2,3-Dihydrodipicolinate + H+ + Nicotinamide adenine dinucleotide phosphate - reduced => Nicotinamide adenine dinucleotide phosphate + 2,3,4,5-Tetrahydrodipicolinate  (cytosol)
   Genes: EEB33942_1

8. Homoserine kinase (HSK), EC 2.7.1.39
   ATP + L-Homoserine => ADP + H+ + O-Phospho-L-homoserine  (cytosol)

9. Threonine synthase (THRS), EC 4.2.3.1
   H2O + O-Phospho-L-homoserine => Phosphate + L-Threonine  (cytosol)
   Genes: EEB33351_1

10. Succinyldiaminopimelate transaminase (SDPTA), EC 2.6.1.17
   2-Oxoglutarate + N-Succinyl-LL-2,6-diaminoheptanedioate <=> L-Glutamate + N-Succinyl-2-L-amino-6-oxoheptanedioate  (cytosol)
   Genes: EEB33698_1

Genes: EEB33164_1, EEB33763_1, EEB34312_1, EEB34534_1, EEB33942_1, EEB34630_1, EEB33298_1, EEB33698_1, EEB33351_1